Reactions with no subsystem in Komagataella phaffii GS115 (part 24 of 122)
Subsystem of modelPP_BGL (edkerk/pcSecYeastSpecies), a genome-scale metabolic model of Komagataella phaffii GS115. It holds 18080 reactions and 849 genes.

- 0.2 GDP-D-mannose + PAS_chr1-1_0420_M8_GNG_G3 → 0.2 GDP + PAS_chr1-1_0420_M8_GNG_G4 in the Golgi. PAS chr1-1 0420 M8 GLNG Golgi N linked glycosylation II sec Mnn2pA complex, no gene assigned.
- PAS_chr1-1_0420_M8_GNG_G4 → PAS_chr1-1_0420_M8_GNG_G4_mature in the Golgi. PAS_chr1-1_0420_M8_GNG_G4 Mature, no gene assigned.
- 0.2 GDP-D-mannose + PAS_chr1-1_0420_M8_GNG_G3 → 0.2 GDP + PAS_chr1-1_0420_M8_GNG_G4 in the Golgi. PAS chr1-1 0420 M8 GLNG Golgi N linked glycosylation II sec Mnn2pB complex, no gene assigned.
- 0.2 GDP-D-mannose + PAS_chr1-1_0420_M8_GNG_G3 → 0.2 GDP + PAS_chr1-1_0420_M8_GNG_G4 in the Golgi. PAS chr1-1 0420 M8 GLNG Golgi N linked glycosylation II sec Mnn2pC complex, no gene assigned.
- PAS_chr1-1_0428_misfolding → PAS_chr1-1_0428_subunit in the cytoplasm. PAS_chr1-1_0428_degradation_misfolding_c, no gene assigned.
- 1415 H2O + 1415 ATP + PAS_chr1-1_0428_subunit → 1415 H+ + 1415 Phosphate + 34 L-Glutamine + 57 L-Glutamate + 1415 ADP + 36 L-Methionine + 80 L-Serine + 85 L-Alanine + 73 L-Aspartate + 66 Glycine + 47 L-Asparagine + 43 L-Arginine + 16 L-Tryptophan + 51 L-Phenylalanine + 62 L-Lysine + 28 L-Tyrosine + 60 L-Threonine + 18 L-Cysteine + 85 L-Leucine + 20 L-Histidine + 108 L-Valine + 47 L-Proline + 74 L-Isoleucine in the cytoplasm. r_PAS_chr1-1_0428_subunit_degradation, no gene assigned.
- 2 GDP-D-mannose + PAS_chr1-1_0428_M8 → 2 GDP + PAS_chr1-1_0428_M8_GNG_G1 in the Golgi. PAS chr1-1 0428 M8 GLNG Golgi N linked glycosylation I sec Och1p complex, no gene assigned.
- 3.6 GDP-D-mannose + PAS_chr1-1_0428_M8_GNG_G1 → 3.6 GDP + PAS_chr1-1_0428_M8_GNG_G2 in the Golgi. PAS chr1-1 0428 M8 GLNG Golgi N linked glycosylation II sec MPOLI complex, no gene assigned.
- 12 GDP-D-mannose + PAS_chr1-1_0428_M8_GNG_G2 → 12 GDP + PAS_chr1-1_0428_M8_GNG_G3 in the Golgi. PAS chr1-1 0428 M8 GLNG Golgi N linked glycosylation III sec MPoLII complex, no gene assigned.
- 0.4 GDP-D-mannose + PAS_chr1-1_0428_M8_GNG_G3 → 0.4 GDP + PAS_chr1-1_0428_M8_GNG_G4 in the Golgi. PAS chr1-1 0428 M8 GLNG Golgi N linked glycosylation II sec Mnn2pA complex, no gene assigned.
- PAS_chr1-1_0428_M8_GNG_G4 → PAS_chr1-1_0428_M8_GNG_G4_mature in the Golgi. PAS_chr1-1_0428_M8_GNG_G4 Mature, no gene assigned.
- 0.4 GDP-D-mannose + PAS_chr1-1_0428_M8_GNG_G3 → 0.4 GDP + PAS_chr1-1_0428_M8_GNG_G4 in the Golgi. PAS chr1-1 0428 M8 GLNG Golgi N linked glycosylation II sec Mnn2pB complex, no gene assigned.
- 0.4 GDP-D-mannose + PAS_chr1-1_0428_M8_GNG_G3 → 0.4 GDP + PAS_chr1-1_0428_M8_GNG_G4 in the Golgi. PAS chr1-1 0428 M8 GLNG Golgi N linked glycosylation II sec Mnn2pC complex, no gene assigned.
- PAS_chr1-1_0432_peptide → PAS_chr1-1_0432_folding in the mitochondrion. PAS_chr1-1_0432 folding into m, no gene assigned.
- PAS_chr1-1_0432_folding → PAS_chr1-1_0432_misfolding in the mitochondrion. PAS_chr1-1_0432 Misfolding, no gene assigned.
- PAS_chr1-1_0432_misfolding → PAS_chr1-1_0432_subunit in the mitochondrion. PAS_chr1-1_0432 Misfolding, no gene assigned.
- 9.175 ATP + 9.175 H2O + PAS_chr1-1_0447 → 9.175 ADP + 9.175 Phosphate + 9.175 H+ + PAS_chr1-1_0447_Kar2ATPcplx in the endoplasmic reticulum. PAS_chr1-1_0447_DSB_PDI_BIP_NEFS_complex Formation of folding complex with Kar2ATP and disulfide bond formation, no gene assigned.
- PAS_chr1-1_0447_misfolding → PAS_chr1-1_0447_subunit in the cytoplasm. PAS_chr1-1_0447_degradation_misfolding_c, no gene assigned.
- 477 H2O + 477 ATP + PAS_chr1-1_0447_subunit → 477 H+ + 477 Phosphate + 9 L-Glutamine + 27 L-Glutamate + 477 ADP + 2 L-Methionine + 21 L-Serine + 29 L-Alanine + 25 L-Aspartate + 23 Glycine + 13 L-Asparagine + 16 L-Arginine + 5 L-Tryptophan + 19 L-Phenylalanine + 26 L-Lysine + 8 L-Tyrosine + 21 L-Threonine + 3 L-Cysteine + 36 L-Leucine + 10 L-Histidine + 26 L-Valine + 26 L-Proline + 23 L-Isoleucine in the cytoplasm. r_PAS_chr1-1_0447_subunit_degradation, no gene assigned.
- GDP-D-mannose + PAS_chr1-1_0447_DSB_OG_M1_M8 → GDP + PAS_chr1-1_0447_DSB_OG_M1_M8_GNG_G1 in the Golgi. PAS chr1-1 0447 DSB OG M1 M8 GLNG Golgi N linked glycosylation I sec Och1p complex, no gene assigned.
- 1.8 GDP-D-mannose + PAS_chr1-1_0447_DSB_OG_M1_M8_GNG_G1 → 1.8 GDP + PAS_chr1-1_0447_DSB_OG_M1_M8_GNG_G2 in the Golgi. PAS chr1-1 0447 DSB OG M1 M8 GLNG Golgi N linked glycosylation II sec MPOLI complex, no gene assigned.
- 6 GDP-D-mannose + PAS_chr1-1_0447_DSB_OG_M1_M8_GNG_G2 → 6 GDP + PAS_chr1-1_0447_DSB_OG_M1_M8_GNG_G3 in the Golgi. PAS chr1-1 0447 DSB OG M1 M8 GLNG Golgi N linked glycosylation III sec MPoLII complex, no gene assigned.
- 0.2 GDP-D-mannose + PAS_chr1-1_0447_DSB_OG_M1_M8_GNG_G3 → 0.2 GDP + PAS_chr1-1_0447_DSB_OG_M1_M8_GNG_G4 in the Golgi. PAS chr1-1 0447 DSB OG M1 M8 GLNG Golgi N linked glycosylation II sec Mnn2pA complex, no gene assigned.
- 4 GDP-D-mannose + PAS_chr1-1_0447_DSB_OG_M1_M8_GNG_G4 → 4 GDP + PAS_chr1-1_0447_DSB_OG_M1_M8_GNG_G4_GOG_G1 in the Golgi. PAS chr1-1 0447 DSB OG M1 M8 GNG G4 GLOG Golgi O linked manosylation I sec KTR complex, no gene assigned.
- PAS_chr1-1_0447_DSB_OG_M1_M8_GNG_G4_GOG_G1 → PAS_chr1-1_0447_DSB_OG_M1_M8_GNG_G4_GOG_G1_mature in the Golgi. PAS_chr1-1_0447_DSB_OG_M1_M8_GNG_G4_GOG_G1 Mature, no gene assigned.
- 0.2 GDP-D-mannose + PAS_chr1-1_0447_DSB_OG_M1_M8_GNG_G3 → 0.2 GDP + PAS_chr1-1_0447_DSB_OG_M1_M8_GNG_G4 in the Golgi. PAS chr1-1 0447 DSB OG M1 M8 GLNG Golgi N linked glycosylation II sec Mnn2pB complex, no gene assigned.
- 0.2 GDP-D-mannose + PAS_chr1-1_0447_DSB_OG_M1_M8_GNG_G3 → 0.2 GDP + PAS_chr1-1_0447_DSB_OG_M1_M8_GNG_G4 in the Golgi. PAS chr1-1 0447 DSB OG M1 M8 GLNG Golgi N linked glycosylation II sec Mnn2pC complex, no gene assigned.
- PAS_chr1-1_0459_GPI_G6_misf_G6 → PAS_chr1-1_0459_misfolding in the cytoplasm. PAS chr1-1 0459 GPI G6 ERAD sec Dsk2p Rad23p Uba1p complex, no gene assigned.
- PAS_chr1-1_0459_misfolding → PAS_chr1-1_0459_subunit in the cytoplasm. PAS_chr1-1_0459_degradation_misfolding_c, no gene assigned.
- 310 H2O + 310 ATP + PAS_chr1-1_0459_subunit → 310 H+ + 310 Phosphate + 7 L-Glutamine + 17 L-Glutamate + 310 ADP + 3 L-Methionine + 14 L-Serine + 19 L-Alanine + 14 L-Aspartate + 17 Glycine + 7 L-Asparagine + 11 L-Arginine + 2 L-Tryptophan + 17 L-Phenylalanine + 16 L-Lysine + 6 L-Tyrosine + 9 L-Threonine + L-Cysteine + 32 L-Leucine + 2 L-Histidine + 26 L-Valine + 9 L-Proline + 11 L-Isoleucine in the cytoplasm. r_PAS_chr1-1_0459_subunit_degradation, no gene assigned.
- PAS_chr1-1_0459_GPI_G6 → PAS_chr1-1_0459_GPI_G6_mature in the Golgi. PAS_chr1-1_0459_GPI_G6 Mature, no gene assigned.
- PAS_chr1-1_0459_mature → PAS_chr1-1_0459_folding in the endoplasmic reticulum. PAS_chr1-1_0459_GPI_G6_mature_GLER3_final demand, no gene assigned.
- PAS_chr1-1_0475_peptide → PAS_chr1-1_0475_folding in the mitochondrion. PAS_chr1-1_0475 folding into m, no gene assigned.
- PAS_chr1-1_0475_folding → PAS_chr1-1_0475_misfolding in the mitochondrion. PAS_chr1-1_0475 Misfolding, no gene assigned.
- PAS_chr1-1_0475_misfolding → PAS_chr1-1_0475_subunit in the mitochondrion. PAS_chr1-1_0475 Misfolding, no gene assigned.
- PAS_chr1-1_0484_peptide → PAS_chr1-1_0484_folding in the mitochondrion. PAS_chr1-1_0484 folding into m, no gene assigned.
- PAS_chr1-1_0484_folding → PAS_chr1-1_0484_misfolding in the mitochondrion. PAS_chr1-1_0484 Misfolding, no gene assigned.
- PAS_chr1-1_0484_misfolding → PAS_chr1-1_0484_subunit in the mitochondrion. PAS_chr1-1_0484 Misfolding, no gene assigned.
- PAS_chr1-1_0498_misfolding → PAS_chr1-1_0498_subunit in the cytoplasm. PAS_chr1-1_0498_degradation_misfolding_c, no gene assigned.
- 332 H2O + 332 ATP + PAS_chr1-1_0498_subunit → 332 H+ + 332 Phosphate + 9 L-Glutamine + 6 L-Glutamate + 332 ADP + 2 L-Methionine + 18 L-Serine + 18 L-Alanine + 10 L-Aspartate + 19 Glycine + 7 L-Asparagine + 10 L-Arginine + 8 L-Tryptophan + 19 L-Phenylalanine + 14 L-Lysine + 10 L-Tyrosine + 17 L-Threonine + 8 L-Cysteine + 30 L-Leucine + 5 L-Histidine + 16 L-Valine + 18 L-Proline + 13 L-Isoleucine in the cytoplasm. r_PAS_chr1-1_0498_subunit_degradation, no gene assigned.
- 2 GDP-D-mannose + PAS_chr1-1_0498_OG_M1 → 2 GDP + PAS_chr1-1_0498_OG_M1_GOG_G1 in the Golgi. PAS chr1-1 0498 OG M1 GLOG Golgi O linked manosylation I sec KTR complex, no gene assigned.
- PAS_chr1-1_0498_OG_M1_GOG_G1 → PAS_chr1-1_0498_OG_M1_GOG_G1_mature in the Golgi. PAS_chr1-1_0498_OG_M1_GOG_G1 Mature, no gene assigned.
- PAS_chr1-3_0024_peptide → PAS_chr1-3_0024_folding in the mitochondrion. PAS_chr1-3_0024 folding into m, no gene assigned.
- PAS_chr1-3_0024_folding → PAS_chr1-3_0024_misfolding in the mitochondrion. PAS_chr1-3_0024 Misfolding, no gene assigned.
- PAS_chr1-3_0024_misfolding → PAS_chr1-3_0024_subunit in the mitochondrion. PAS_chr1-3_0024 Misfolding, no gene assigned.
- PAS_chr1-3_0052_peptide → PAS_chr1-3_0052_folding in the mitochondrion. PAS_chr1-3_0052 folding into m, no gene assigned.
- PAS_chr1-3_0052_folding → PAS_chr1-3_0052_misfolding in the mitochondrion. PAS_chr1-3_0052 Misfolding, no gene assigned.
- PAS_chr1-3_0052_misfolding → PAS_chr1-3_0052_subunit in the mitochondrion. PAS_chr1-3_0052 Misfolding, no gene assigned.
- PAS_chr1-3_0066_misfolding → PAS_chr1-3_0066_subunit in the cytoplasm. PAS_chr1-3_0066_degradation_misfolding_c, no gene assigned.
- 1110 H2O + 1110 ATP + PAS_chr1-3_0066_subunit → 1110 H+ + 1110 Phosphate + 37 L-Glutamine + 47 L-Glutamate + 1110 ADP + 23 L-Methionine + 70 L-Serine + 39 L-Alanine + 48 L-Aspartate + 50 Glycine + 48 L-Asparagine + 36 L-Arginine + 13 L-Tryptophan + 58 L-Phenylalanine + 36 L-Lysine + 34 L-Tyrosine + 49 L-Threonine + 7 L-Cysteine + 96 L-Leucine + 21 L-Histidine + 59 L-Valine + 21 L-Proline + 63 L-Isoleucine in the cytoplasm. r_PAS_chr1-3_0066_subunit_degradation, no gene assigned.
- 2 GDP-D-mannose + PAS_chr1-3_0066_M8 → 2 GDP + PAS_chr1-3_0066_M8_GNG_G1 in the Golgi. PAS chr1-3 0066 M8 GLNG Golgi N linked glycosylation I sec Och1p complex, no gene assigned.
- 3.6 GDP-D-mannose + PAS_chr1-3_0066_M8_GNG_G1 → 3.6 GDP + PAS_chr1-3_0066_M8_GNG_G2 in the Golgi. PAS chr1-3 0066 M8 GLNG Golgi N linked glycosylation II sec MPOLI complex, no gene assigned.
- 12 GDP-D-mannose + PAS_chr1-3_0066_M8_GNG_G2 → 12 GDP + PAS_chr1-3_0066_M8_GNG_G3 in the Golgi. PAS chr1-3 0066 M8 GLNG Golgi N linked glycosylation III sec MPoLII complex, no gene assigned.
- 0.4 GDP-D-mannose + PAS_chr1-3_0066_M8_GNG_G3 → 0.4 GDP + PAS_chr1-3_0066_M8_GNG_G4 in the Golgi. PAS chr1-3 0066 M8 GLNG Golgi N linked glycosylation II sec Mnn2pA complex, no gene assigned.
- PAS_chr1-3_0066_M8_GNG_G4 → PAS_chr1-3_0066_M8_GNG_G4_mature in the Golgi. PAS_chr1-3_0066_M8_GNG_G4 Mature, no gene assigned.
- 0.4 GDP-D-mannose + PAS_chr1-3_0066_M8_GNG_G3 → 0.4 GDP + PAS_chr1-3_0066_M8_GNG_G4 in the Golgi. PAS chr1-3 0066 M8 GLNG Golgi N linked glycosylation II sec Mnn2pB complex, no gene assigned.
- 0.4 GDP-D-mannose + PAS_chr1-3_0066_M8_GNG_G3 → 0.4 GDP + PAS_chr1-3_0066_M8_GNG_G4 in the Golgi. PAS chr1-3 0066 M8 GLNG Golgi N linked glycosylation II sec Mnn2pC complex, no gene assigned.
- PAS_chr1-3_0070_peptide → PAS_chr1-3_0070_folding in the mitochondrion. PAS_chr1-3_0070 folding into m, no gene assigned.
- PAS_chr1-3_0070_folding → PAS_chr1-3_0070_misfolding in the mitochondrion. PAS_chr1-3_0070 Misfolding, no gene assigned.
- PAS_chr1-3_0070_misfolding → PAS_chr1-3_0070_subunit in the mitochondrion. PAS_chr1-3_0070 Misfolding, no gene assigned.
- 17 ATP + 17 H2O + PAS_chr1-3_0081 → 17 ADP + 17 Phosphate + 17 H+ + PAS_chr1-3_0081_misf in the endoplasmic reticulum. PAS chr1-3 0081 ERAD misfold sec Kar2p complex, no gene assigned.
- PAS_chr1-3_0081_misf → PAS_chr1-3_0081_misf_G1 in the endoplasmic reticulum. PAS_chr1-3_0081_ERAD2B, no gene assigned.
- PAS_chr1-3_0081_misf_G1 → PAS_chr1-3_0081_misf_G2 in the endoplasmic reticulum. PAS_chr1-3_0081_ER no real function3, no gene assigned.
- PAS_chr1-3_0081_misf_G2 → PAS_chr1-3_0081_misf_G3 in the endoplasmic reticulum. PAS_chr1-3_0081_ER no real function4, no gene assigned.
- PAS_chr1-3_0081_misf_G3 → PAS_chr1-3_0081_misf_G4 in the endoplasmic reticulum. PAS chr1-3 0081 GPImisfoldII, no gene assigned.
- PAS_chr1-3_0081_misf_G4 → PAS_chr1-3_0081_misf_G5 in the endoplasmic reticulum. PAS chr1-3 0081 sec Ubc6p Ubc7p Hrd1p Hrd3p Der1p complex, no gene assigned.
- PAS_chr1-3_0081_misf_G4 → PAS_chr1-3_0081_misf_G5 in the endoplasmic reticulum. PAS_chr1-3_0081_ERADM2_sec_Ubc6p_Ubc7p_Doa10p_complex, no gene assigned.
- PAS_chr1-3_0081_misf → PAS_chr1-3_0081_misf2 in the endoplasmic reticulum. PAS_chr1-3_0081_cycle_accumulation, no gene assigned.
- 170 ATP + 170 H2O + PAS_chr1-3_0081_misf2 → 170 ADP + 170 Phosphate + 170 H+ + PAS_chr1-3_0081_misfolding_acc in the endoplasmic reticulum. PAS chr1-3 0081 cycle accumulation sec acc kar2p complex, no gene assigned.
- PAS_chr1-3_0081_misf_G6 → PAS_chr1-3_0081_misfolding in the cytoplasm. PAS chr1-3 0081 ERAD sec Dsk2p Rad23p Uba1p complex, no gene assigned.
- PAS_chr1-3_0081_misfolding → PAS_chr1-3_0081_subunit in the cytoplasm. PAS_chr1-3_0081_degradation_misfolding_c, no gene assigned.
- 859 H2O + 859 ATP + PAS_chr1-3_0081_subunit → 859 H+ + 859 Phosphate + 21 L-Glutamine + 48 L-Glutamate + 859 ADP + 13 L-Methionine + 51 L-Serine + 50 L-Alanine + 22 L-Aspartate + 36 Glycine + 22 L-Asparagine + 35 L-Arginine + 3 L-Tryptophan + 29 L-Phenylalanine + 51 L-Lysine + 21 L-Tyrosine + 43 L-Threonine + 8 L-Cysteine + 71 L-Leucine + 11 L-Histidine + 47 L-Valine + 33 L-Proline + 47 L-Isoleucine in the cytoplasm. r_PAS_chr1-3_0081_subunit_degradation, no gene assigned.
- H2O + GTP + PAS_chr1-3_0081 → Phosphate + H+ + GDP + PAS_chr1-3_0081_COP_coated in the endoplasmic reticulum. PAS_chr1-3_0081_COPII_TransM_ERGL1B_sec_Sec12p_Sar1p_Sec23p_Sec24p_Bet1p_Bos1p_complex Pre budding complex forming for soluble proteins, no gene assigned.
- H2O + GTP + PAS_chr1-3_0081 → Phosphate + H+ + GDP + PAS_chr1-3_0081_COP_coated in the endoplasmic reticulum. PAS_chr1-3_0081_COPII_TransM_ERGL1B_sec_Sec12p_Sar1p_Shl23p_Lst1p_Bet1p_Bos1p_complex Pre budding complex forming for soluble proteins, no gene assigned.
- PAS_chr1-3_0081 → PAS_chr1-3_0081_mature in the Golgi. PAS_chr1-3_0081 Mature, no gene assigned.
- PAS_chr1-3_0083_peptide → PAS_chr1-3_0083_folding in the nucleus. PAS_chr1-3_0083 folding into n, no gene assigned.
- PAS_chr3_0765_folding [nucleus] + PAS_chr3_0703_folding [mitochondrion] + PAS_chr2-1_0868_folding [nucleus] + PAS_chr2-1_0163_folding [nucleus] + PAS_chr2-1_0100_folding [nucleus] + PAS_chr2-1_0697_folding [nucleus] + PAS_chr2-2_0349_folding [nucleus] + PAS_chr1-4_0703_folding [nucleus] + PAS_chr4_0229_folding [nucleus] + PAS_chr1-3_0083_folding [nucleus] → DNA_no_1_fwd_complex [cytoplasm]. DNA_no_1_fwd_complex_formation, no gene assigned.
- PAS_chr1-3_0083_folding → PAS_chr1-3_0083_misfolding in the nucleus. PAS_chr1-3_0083 Misfolding, no gene assigned.
- PAS_chr1-3_0083_misfolding → PAS_chr1-3_0083_subunit in the nucleus. PAS_chr1-3_0083 Misfolding, no gene assigned.
- PAS_chr1-3_0094_peptide → PAS_chr1-3_0094_folding in the mitochondrion. PAS_chr1-3_0094 folding into m, no gene assigned.
- PAS_chr1-3_0094_folding → PAS_chr1-3_0094_misfolding in the mitochondrion. PAS_chr1-3_0094 Misfolding, no gene assigned.
- PAS_chr1-3_0094_misfolding → PAS_chr1-3_0094_subunit in the mitochondrion. PAS_chr1-3_0094 Misfolding, no gene assigned.
- PAS_chr1-3_0104_peptide → PAS_chr1-3_0104_folding in the mitochondrion. PAS_chr1-3_0104 folding into m, no gene assigned.
- PAS_chr1-3_0104_folding → PAS_chr1-3_0104_misfolding in the mitochondrion. PAS_chr1-3_0104 Misfolding, no gene assigned.
- PAS_chr1-3_0104_misfolding → PAS_chr1-3_0104_subunit in the mitochondrion. PAS_chr1-3_0104 Misfolding, no gene assigned.
- 2 ATP + 2 H2O + PAS_chr1-3_0117 → 2 ADP + 2 Phosphate + 2 H+ + PAS_chr1-3_0117_misf in the endoplasmic reticulum. PAS chr1-3 0117 ERAD misfold sec Kar2p complex, no gene assigned.
- PAS_chr1-3_0117_misf → PAS_chr1-3_0117_misf_G1 in the endoplasmic reticulum. PAS_chr1-3_0117_ERAD2B, no gene assigned.
- PAS_chr1-3_0117_misf_G1 → PAS_chr1-3_0117_misf_G2 in the endoplasmic reticulum. PAS_chr1-3_0117_ER no real function3, no gene assigned.
- PAS_chr1-3_0117_misf_G2 → PAS_chr1-3_0117_misf_G3 in the endoplasmic reticulum. PAS_chr1-3_0117_ER no real function4, no gene assigned.
- PAS_chr1-3_0117_misf_G3 → PAS_chr1-3_0117_misf_G4 in the endoplasmic reticulum. PAS chr1-3 0117 GPImisfoldII, no gene assigned.
- PAS_chr1-3_0117_misf_G4 → PAS_chr1-3_0117_misf_G5 in the endoplasmic reticulum. PAS_chr1-3_0117_Survaliancecplx formation of misfoled protein_Yos9p_Hrd3p_Hrd1p_Usa1p_Der1p, no gene assigned.
- PAS_chr1-3_0117_misf → PAS_chr1-3_0117_misf2 in the endoplasmic reticulum. PAS_chr1-3_0117_cycle_accumulation, no gene assigned.
- 20 ATP + 20 H2O + PAS_chr1-3_0117_misf2 → 20 ADP + 20 Phosphate + 20 H+ + PAS_chr1-3_0117_misfolding_acc in the endoplasmic reticulum. PAS chr1-3 0117 cycle accumulation sec acc kar2p complex, no gene assigned.
- PAS_chr1-3_0117_misf_G6 → PAS_chr1-3_0117_misfolding in the cytoplasm. PAS chr1-3 0117 ERAD sec Dsk2p Rad23p Uba1p complex, no gene assigned.
- PAS_chr1-3_0117_misfolding → PAS_chr1-3_0117_subunit in the cytoplasm. PAS_chr1-3_0117_degradation_misfolding_c, no gene assigned.
- 75 H2O + 75 ATP + PAS_chr1-3_0117_subunit → 75 H+ + 75 Phosphate + L-Glutamate + 75 ADP + 3 L-Methionine + L-Serine + 6 L-Alanine + 5 L-Aspartate + 3 Glycine + 2 L-Asparagine + 5 L-Arginine + 3 L-Phenylalanine + 2 L-Lysine + 4 L-Tyrosine + 4 L-Threonine + 6 L-Leucine + 3 L-Histidine + 3 L-Valine + 7 L-Proline + L-Isoleucine in the cytoplasm. r_PAS_chr1-3_0117_subunit_degradation, no gene assigned.
- H2O + GTP + PAS_chr1-3_0117 → Phosphate + H+ + GDP + PAS_chr1-3_0117_COP_coated in the endoplasmic reticulum. PAS_chr1-3_0117_COPII_TransM_ERGL1B_sec_Sec12p_Sar1p_Sec23p_Sec24p_Bet1p_Bos1p_complex Pre budding complex forming for soluble proteins, no gene assigned.
- H2O + GTP + PAS_chr1-3_0117 → Phosphate + H+ + GDP + PAS_chr1-3_0117_COP_coated in the endoplasmic reticulum. PAS_chr1-3_0117_COPII_TransM_ERGL1B_sec_Sec12p_Sar1p_Shl23p_Lst1p_Bet1p_Bos1p_complex Pre budding complex forming for soluble proteins, no gene assigned.
- PAS_chr1-3_0117 → PAS_chr1-3_0117_mature in the Golgi. PAS_chr1-3_0117 Mature, no gene assigned.
- PAS_chr1-3_0138_misfolding → PAS_chr1-3_0138_subunit in the cytoplasm. PAS_chr1-3_0138_degradation_misfolding_c, no gene assigned.
- 494 H2O + 494 ATP + PAS_chr1-3_0138_subunit → 494 H+ + 494 Phosphate + 16 L-Glutamine + 27 L-Glutamate + 494 ADP + 13 L-Methionine + 33 L-Serine + 13 L-Alanine + 32 L-Aspartate + 22 Glycine + 18 L-Asparagine + 17 L-Arginine + 6 L-Tryptophan + 26 L-Phenylalanine + 25 L-Lysine + 23 L-Tyrosine + 16 L-Threonine + 7 L-Cysteine + 28 L-Leucine + 8 L-Histidine + 18 L-Valine + 13 L-Proline + 20 L-Isoleucine in the cytoplasm. r_PAS_chr1-3_0138_subunit_degradation, no gene assigned.
- 2 GDP-D-mannose + PAS_chr1-3_0138_M8 → 2 GDP + PAS_chr1-3_0138_M8_GNG_G1 in the Golgi. PAS chr1-3 0138 M8 GLNG Golgi N linked glycosylation I sec Och1p complex, no gene assigned.
- 3.6 GDP-D-mannose + PAS_chr1-3_0138_M8_GNG_G1 → 3.6 GDP + PAS_chr1-3_0138_M8_GNG_G2 in the Golgi. PAS chr1-3 0138 M8 GLNG Golgi N linked glycosylation II sec MPOLI complex, no gene assigned.
- 12 GDP-D-mannose + PAS_chr1-3_0138_M8_GNG_G2 → 12 GDP + PAS_chr1-3_0138_M8_GNG_G3 in the Golgi. PAS chr1-3 0138 M8 GLNG Golgi N linked glycosylation III sec MPoLII complex, no gene assigned.
- 0.4 GDP-D-mannose + PAS_chr1-3_0138_M8_GNG_G3 → 0.4 GDP + PAS_chr1-3_0138_M8_GNG_G4 in the Golgi. PAS chr1-3 0138 M8 GLNG Golgi N linked glycosylation II sec Mnn2pA complex, no gene assigned.
- PAS_chr1-3_0138_M8_GNG_G4 → PAS_chr1-3_0138_M8_GNG_G4_mature in the Golgi. PAS_chr1-3_0138_M8_GNG_G4 Mature, no gene assigned.
- 0.4 GDP-D-mannose + PAS_chr1-3_0138_M8_GNG_G3 → 0.4 GDP + PAS_chr1-3_0138_M8_GNG_G4 in the Golgi. PAS chr1-3 0138 M8 GLNG Golgi N linked glycosylation II sec Mnn2pB complex, no gene assigned.
- 0.4 GDP-D-mannose + PAS_chr1-3_0138_M8_GNG_G3 → 0.4 GDP + PAS_chr1-3_0138_M8_GNG_G4 in the Golgi. PAS chr1-3 0138 M8 GLNG Golgi N linked glycosylation II sec Mnn2pC complex, no gene assigned.
- PAS_chr1-3_0153_misfolding → PAS_chr1-3_0153_subunit in the cytoplasm. PAS_chr1-3_0153_degradation_misfolding_c, no gene assigned.
- 633 H2O + 633 ATP + PAS_chr1-3_0153_subunit → 633 H+ + 633 Phosphate + 9 L-Glutamine + 16 L-Glutamate + 633 ADP + 13 L-Methionine + 41 L-Serine + 25 L-Alanine + 10 L-Aspartate + 47 Glycine + 22 L-Asparagine + 20 L-Arginine + 10 L-Tryptophan + 37 L-Phenylalanine + 12 L-Lysine + 22 L-Tyrosine + 29 L-Threonine + 10 L-Cysteine + 61 L-Leucine + 6 L-Histidine + 32 L-Valine + 18 L-Proline + 48 L-Isoleucine in the cytoplasm. r_PAS_chr1-3_0153_subunit_degradation, no gene assigned.
- 2 GDP-D-mannose + PAS_chr1-3_0153_M8 → 2 GDP + PAS_chr1-3_0153_M8_GNG_G1 in the Golgi. PAS chr1-3 0153 M8 GLNG Golgi N linked glycosylation I sec Och1p complex, no gene assigned.
- 3.6 GDP-D-mannose + PAS_chr1-3_0153_M8_GNG_G1 → 3.6 GDP + PAS_chr1-3_0153_M8_GNG_G2 in the Golgi. PAS chr1-3 0153 M8 GLNG Golgi N linked glycosylation II sec MPOLI complex, no gene assigned.
- 12 GDP-D-mannose + PAS_chr1-3_0153_M8_GNG_G2 → 12 GDP + PAS_chr1-3_0153_M8_GNG_G3 in the Golgi. PAS chr1-3 0153 M8 GLNG Golgi N linked glycosylation III sec MPoLII complex, no gene assigned.
- 0.4 GDP-D-mannose + PAS_chr1-3_0153_M8_GNG_G3 → 0.4 GDP + PAS_chr1-3_0153_M8_GNG_G4 in the Golgi. PAS chr1-3 0153 M8 GLNG Golgi N linked glycosylation II sec Mnn2pA complex, no gene assigned.
- PAS_chr1-3_0153_M8_GNG_G4 → PAS_chr1-3_0153_M8_GNG_G4_mature in the Golgi. PAS_chr1-3_0153_M8_GNG_G4 Mature, no gene assigned.
- 0.4 GDP-D-mannose + PAS_chr1-3_0153_M8_GNG_G3 → 0.4 GDP + PAS_chr1-3_0153_M8_GNG_G4 in the Golgi. PAS chr1-3 0153 M8 GLNG Golgi N linked glycosylation II sec Mnn2pB complex, no gene assigned.
- 0.4 GDP-D-mannose + PAS_chr1-3_0153_M8_GNG_G3 → 0.4 GDP + PAS_chr1-3_0153_M8_GNG_G4 in the Golgi. PAS chr1-3 0153 M8 GLNG Golgi N linked glycosylation II sec Mnn2pC complex, no gene assigned.
- PAS_chr1-3_0156_misfolding → PAS_chr1-3_0156_subunit in the cytoplasm. PAS_chr1-3_0156_degradation_misfolding_c, no gene assigned.
- 347 H2O + 347 ATP + PAS_chr1-3_0156_subunit → 347 H+ + 347 Phosphate + 9 L-Glutamine + 17 L-Glutamate + 347 ADP + 5 L-Methionine + 20 L-Serine + 16 L-Alanine + 17 L-Aspartate + 14 Glycine + 8 L-Asparagine + 6 L-Arginine + 2 L-Tryptophan + 13 L-Phenylalanine + 25 L-Lysine + 8 L-Tyrosine + 27 L-Threonine + L-Cysteine + 31 L-Leucine + 2 L-Histidine + 20 L-Valine + 13 L-Proline + 14 L-Isoleucine in the cytoplasm. r_PAS_chr1-3_0156_subunit_degradation, no gene assigned.
- GDP-D-mannose + PAS_chr1-3_0156_OG_M1_M8 → GDP + PAS_chr1-3_0156_OG_M1_M8_GNG_G1 in the Golgi. PAS chr1-3 0156 OG M1 M8 GLNG Golgi N linked glycosylation I sec Och1p complex, no gene assigned.
- 1.8 GDP-D-mannose + PAS_chr1-3_0156_OG_M1_M8_GNG_G1 → 1.8 GDP + PAS_chr1-3_0156_OG_M1_M8_GNG_G2 in the Golgi. PAS chr1-3 0156 OG M1 M8 GLNG Golgi N linked glycosylation II sec MPOLI complex, no gene assigned.
- 6 GDP-D-mannose + PAS_chr1-3_0156_OG_M1_M8_GNG_G2 → 6 GDP + PAS_chr1-3_0156_OG_M1_M8_GNG_G3 in the Golgi. PAS chr1-3 0156 OG M1 M8 GLNG Golgi N linked glycosylation III sec MPoLII complex, no gene assigned.
- 0.2 GDP-D-mannose + PAS_chr1-3_0156_OG_M1_M8_GNG_G3 → 0.2 GDP + PAS_chr1-3_0156_OG_M1_M8_GNG_G4 in the Golgi. PAS chr1-3 0156 OG M1 M8 GLNG Golgi N linked glycosylation II sec Mnn2pA complex, no gene assigned.
- 4 GDP-D-mannose + PAS_chr1-3_0156_OG_M1_M8_GNG_G4 → 4 GDP + PAS_chr1-3_0156_OG_M1_M8_GNG_G4_GOG_G1 in the Golgi. PAS chr1-3 0156 OG M1 M8 GNG G4 GLOG Golgi O linked manosylation I sec KTR complex, no gene assigned.
- PAS_chr1-3_0156_OG_M1_M8_GNG_G4_GOG_G1 → PAS_chr1-3_0156_OG_M1_M8_GNG_G4_GOG_G1_mature in the Golgi. PAS_chr1-3_0156_OG_M1_M8_GNG_G4_GOG_G1 Mature, no gene assigned.
- 0.2 GDP-D-mannose + PAS_chr1-3_0156_OG_M1_M8_GNG_G3 → 0.2 GDP + PAS_chr1-3_0156_OG_M1_M8_GNG_G4 in the Golgi. PAS chr1-3 0156 OG M1 M8 GLNG Golgi N linked glycosylation II sec Mnn2pB complex, no gene assigned.
- 0.2 GDP-D-mannose + PAS_chr1-3_0156_OG_M1_M8_GNG_G3 → 0.2 GDP + PAS_chr1-3_0156_OG_M1_M8_GNG_G4 in the Golgi. PAS chr1-3 0156 OG M1 M8 GLNG Golgi N linked glycosylation II sec Mnn2pC complex, no gene assigned.
- PAS_chr1-3_0185_peptide → PAS_chr1-3_0185_folding in the mitochondrion. PAS_chr1-3_0185 folding into m, no gene assigned.
- PAS_chr1-3_0185_folding → PAS_chr1-3_0185_misfolding in the mitochondrion. PAS_chr1-3_0185 Misfolding, no gene assigned.
- PAS_chr1-3_0185_misfolding → PAS_chr1-3_0185_subunit in the mitochondrion. PAS_chr1-3_0185 Misfolding, no gene assigned.
- PAS_chr1-3_0190_peptide → PAS_chr1-3_0190_folding in the mitochondrion. PAS_chr1-3_0190 folding into m, no gene assigned.
- PAS_chr1-3_0190_folding → PAS_chr1-3_0190_misfolding in the mitochondrion. PAS_chr1-3_0190 Misfolding, no gene assigned.
- PAS_chr1-3_0190_misfolding → PAS_chr1-3_0190_subunit in the mitochondrion. PAS_chr1-3_0190 Misfolding, no gene assigned.
- PAS_chr1-3_0194_peptide → PAS_chr1-3_0194_folding in the mitochondrion. PAS_chr1-3_0194 folding into m, no gene assigned.
- PAS_chr1-3_0194_folding → PAS_chr1-3_0194_misfolding in the mitochondrion. PAS_chr1-3_0194 Misfolding, no gene assigned.
- PAS_chr1-3_0194_misfolding → PAS_chr1-3_0194_subunit in the mitochondrion. PAS_chr1-3_0194 Misfolding, no gene assigned.
- PAS_chr1-3_0206_peptide → PAS_chr1-3_0206_folding in the vacuolar membrane. PAS_chr1-3_0206 folding into vm, no gene assigned.
- PAS_chr1-3_0206_folding → PAS_chr1-3_0206_misfolding in the vacuolar membrane. PAS_chr1-3_0206 Misfolding, no gene assigned.
- PAS_chr1-3_0206_misfolding → PAS_chr1-3_0206_subunit in the vacuolar membrane. PAS_chr1-3_0206 Misfolding, no gene assigned.
- PAS_chr1-3_0210_peptide → PAS_chr1-3_0210_folding in the mitochondrion. PAS_chr1-3_0210 folding into m, no gene assigned.
- PAS_chr1-3_0210_folding → PAS_chr1-3_0210_misfolding in the mitochondrion. PAS_chr1-3_0210 Misfolding, no gene assigned.
- PAS_chr1-3_0210_misfolding → PAS_chr1-3_0210_subunit in the mitochondrion. PAS_chr1-3_0210 Misfolding, no gene assigned.
- PAS_chr1-3_0212_misfolding → PAS_chr1-3_0212_subunit in the cytoplasm. PAS_chr1-3_0212_degradation_misfolding_c, no gene assigned.
- 608 H2O + 608 ATP + PAS_chr1-3_0212_subunit → 608 H+ + 608 Phosphate + 21 L-Glutamine + 24 L-Glutamate + 608 ADP + 13 L-Methionine + 27 L-Serine + 28 L-Alanine + 28 L-Aspartate + 21 Glycine + 18 L-Asparagine + 21 L-Arginine + 9 L-Tryptophan + 21 L-Phenylalanine + 28 L-Lysine + 19 L-Tyrosine + 34 L-Threonine + 6 L-Cysteine + 43 L-Leucine + 16 L-Histidine + 37 L-Valine + 26 L-Proline + 29 L-Isoleucine in the cytoplasm. r_PAS_chr1-3_0212_subunit_degradation, no gene assigned.
- 2 GDP-D-mannose + PAS_chr1-3_0212_OG_M1 → 2 GDP + PAS_chr1-3_0212_OG_M1_GOG_G1 in the Golgi. PAS chr1-3 0212 OG M1 GLOG Golgi O linked manosylation I sec KTR complex, no gene assigned.
- PAS_chr1-3_0212_OG_M1_GOG_G1 → PAS_chr1-3_0212_OG_M1_GOG_G1_mature in the Golgi. PAS_chr1-3_0212_OG_M1_GOG_G1 Mature, no gene assigned.
- 9 ATP + 9 H2O + PAS_chr1-3_0218 → 9 ADP + 9 Phosphate + 9 H+ + PAS_chr1-3_0218_misf in the endoplasmic reticulum. PAS chr1-3 0218 ERAD misfold sec Kar2p complex, no gene assigned.
- PAS_chr1-3_0218_misf → PAS_chr1-3_0218_misf_G1 in the endoplasmic reticulum. PAS_chr1-3_0218_ERAD2B, no gene assigned.
- PAS_chr1-3_0218_misf_G1 → PAS_chr1-3_0218_misf_G2 in the endoplasmic reticulum. PAS_chr1-3_0218_ER no real function3, no gene assigned.
- PAS_chr1-3_0218_misf_G2 → PAS_chr1-3_0218_misf_G3 in the endoplasmic reticulum. PAS_chr1-3_0218_ER no real function4, no gene assigned.
- PAS_chr1-3_0218_misf_G3 → PAS_chr1-3_0218_misf_G4 in the endoplasmic reticulum. PAS chr1-3 0218 GPImisfoldII, no gene assigned.
- PAS_chr1-3_0218_misf_G4 → PAS_chr1-3_0218_misf_G5 in the endoplasmic reticulum. PAS chr1-3 0218 sec Ubc6p Ubc7p Hrd1p Hrd3p Der1p complex, no gene assigned.
- PAS_chr1-3_0218_misf_G4 → PAS_chr1-3_0218_misf_G5 in the endoplasmic reticulum. PAS_chr1-3_0218_ERADM2_sec_Ubc6p_Ubc7p_Doa10p_complex, no gene assigned.
- PAS_chr1-3_0218_misf → PAS_chr1-3_0218_misf2 in the endoplasmic reticulum. PAS_chr1-3_0218_cycle_accumulation, no gene assigned.
- 90 ATP + 90 H2O + PAS_chr1-3_0218_misf2 → 90 ADP + 90 Phosphate + 90 H+ + PAS_chr1-3_0218_misfolding_acc in the endoplasmic reticulum. PAS chr1-3 0218 cycle accumulation sec acc kar2p complex, no gene assigned.
- PAS_chr1-3_0218_misf_G6 → PAS_chr1-3_0218_misfolding in the cytoplasm. PAS chr1-3 0218 ERAD sec Dsk2p Rad23p Uba1p complex, no gene assigned.
- PAS_chr1-3_0218_misfolding → PAS_chr1-3_0218_subunit in the cytoplasm. PAS_chr1-3_0218_degradation_misfolding_c, no gene assigned.
- 447 H2O + 447 ATP + PAS_chr1-3_0218_subunit → 447 H+ + 447 Phosphate + 9 L-Glutamine + 14 L-Glutamate + 447 ADP + 9 L-Methionine + 29 L-Serine + 17 L-Alanine + 28 L-Aspartate + 15 Glycine + 17 L-Asparagine + 17 L-Arginine + 7 L-Tryptophan + 18 L-Phenylalanine + 24 L-Lysine + 16 L-Tyrosine + 14 L-Threonine + 3 L-Cysteine + 29 L-Leucine + 8 L-Histidine + 17 L-Valine + 18 L-Proline + 36 L-Isoleucine in the cytoplasm. r_PAS_chr1-3_0218_subunit_degradation, no gene assigned.
- H2O + GTP + PAS_chr1-3_0218 → Phosphate + H+ + GDP + PAS_chr1-3_0218_COP_coated in the endoplasmic reticulum. PAS_chr1-3_0218_COPII_TransM_ERGL1B_sec_Sec12p_Sar1p_Sec23p_Sec24p_Bet1p_Bos1p_complex Pre budding complex forming for soluble proteins, no gene assigned.
- H2O + GTP + PAS_chr1-3_0218 → Phosphate + H+ + GDP + PAS_chr1-3_0218_COP_coated in the endoplasmic reticulum. PAS_chr1-3_0218_COPII_TransM_ERGL1B_sec_Sec12p_Sar1p_Shl23p_Lst1p_Bet1p_Bos1p_complex Pre budding complex forming for soluble proteins, no gene assigned.
- PAS_chr1-3_0218 → PAS_chr1-3_0218_mature in the Golgi. PAS_chr1-3_0218 Mature, no gene assigned.
- PAS_chr1-3_0220_peptide → PAS_chr1-3_0220_folding in the mitochondrion. PAS_chr1-3_0220 folding into m, no gene assigned.
- PAS_chr1-3_0220_folding → PAS_chr1-3_0220_misfolding in the mitochondrion. PAS_chr1-3_0220 Misfolding, no gene assigned.
- PAS_chr1-3_0220_misfolding → PAS_chr1-3_0220_subunit in the mitochondrion. PAS_chr1-3_0220 Misfolding, no gene assigned.
- PAS_chr1-3_0225_misfolding → PAS_chr1-3_0225_subunit in the cytoplasm. PAS_chr1-3_0225_degradation_misfolding_c, no gene assigned.
- 2250 H2O + 2250 ATP + PAS_chr1-3_0225_subunit → 2250 H+ + 2250 Phosphate + 65 L-Glutamine + 87 L-Glutamate + 2250 ADP + 32 L-Methionine + 134 L-Serine + 81 L-Alanine + 68 L-Aspartate + 85 Glycine + 80 L-Asparagine + 85 L-Arginine + 36 L-Tryptophan + 126 L-Phenylalanine + 77 L-Lysine + 87 L-Tyrosine + 94 L-Threonine + 29 L-Cysteine + 203 L-Leucine + 39 L-Histidine + 104 L-Valine + 70 L-Proline + 150 L-Isoleucine in the cytoplasm. r_PAS_chr1-3_0225_subunit_degradation, no gene assigned.
- GDP-D-mannose + PAS_chr1-3_0225_OG_M1_M8 → GDP + PAS_chr1-3_0225_OG_M1_M8_GNG_G1 in the Golgi. PAS chr1-3 0225 OG M1 M8 GLNG Golgi N linked glycosylation I sec Och1p complex, no gene assigned.
- 1.8 GDP-D-mannose + PAS_chr1-3_0225_OG_M1_M8_GNG_G1 → 1.8 GDP + PAS_chr1-3_0225_OG_M1_M8_GNG_G2 in the Golgi. PAS chr1-3 0225 OG M1 M8 GLNG Golgi N linked glycosylation II sec MPOLI complex, no gene assigned.
- 6 GDP-D-mannose + PAS_chr1-3_0225_OG_M1_M8_GNG_G2 → 6 GDP + PAS_chr1-3_0225_OG_M1_M8_GNG_G3 in the Golgi. PAS chr1-3 0225 OG M1 M8 GLNG Golgi N linked glycosylation III sec MPoLII complex, no gene assigned.
- 0.2 GDP-D-mannose + PAS_chr1-3_0225_OG_M1_M8_GNG_G3 → 0.2 GDP + PAS_chr1-3_0225_OG_M1_M8_GNG_G4 in the Golgi. PAS chr1-3 0225 OG M1 M8 GLNG Golgi N linked glycosylation II sec Mnn2pA complex, no gene assigned.
- 2 GDP-D-mannose + PAS_chr1-3_0225_OG_M1_M8_GNG_G4 → 2 GDP + PAS_chr1-3_0225_OG_M1_M8_GNG_G4_GOG_G1 in the Golgi. PAS chr1-3 0225 OG M1 M8 GNG G4 GLOG Golgi O linked manosylation I sec KTR complex, no gene assigned.
- PAS_chr1-3_0225_OG_M1_M8_GNG_G4_GOG_G1 → PAS_chr1-3_0225_OG_M1_M8_GNG_G4_GOG_G1_mature in the Golgi. PAS_chr1-3_0225_OG_M1_M8_GNG_G4_GOG_G1 Mature, no gene assigned.
- 0.2 GDP-D-mannose + PAS_chr1-3_0225_OG_M1_M8_GNG_G3 → 0.2 GDP + PAS_chr1-3_0225_OG_M1_M8_GNG_G4 in the Golgi. PAS chr1-3 0225 OG M1 M8 GLNG Golgi N linked glycosylation II sec Mnn2pB complex, no gene assigned.
- 0.2 GDP-D-mannose + PAS_chr1-3_0225_OG_M1_M8_GNG_G3 → 0.2 GDP + PAS_chr1-3_0225_OG_M1_M8_GNG_G4 in the Golgi. PAS chr1-3 0225 OG M1 M8 GLNG Golgi N linked glycosylation II sec Mnn2pC complex, no gene assigned.
- PAS_chr1-3_0226_misfolding → PAS_chr1-3_0226_subunit in the cytoplasm. PAS_chr1-3_0226_degradation_misfolding_c, no gene assigned.
- 674 H2O + 674 ATP + PAS_chr1-3_0226_subunit → 674 H+ + 674 Phosphate + 13 L-Glutamine + 28 L-Glutamate + 674 ADP + 12 L-Methionine + 73 L-Serine + 46 L-Alanine + 45 L-Aspartate + 42 Glycine + 26 L-Asparagine + 7 L-Arginine + 5 L-Tryptophan + 22 L-Phenylalanine + 20 L-Lysine + 27 L-Tyrosine + 38 L-Threonine + 14 L-Cysteine + 29 L-Leucine + L-Histidine + 34 L-Valine + 14 L-Proline + 24 L-Isoleucine in the cytoplasm. r_PAS_chr1-3_0226_subunit_degradation, no gene assigned.
- GDP-D-mannose + PAS_chr1-3_0226_GPI_G6_M8 → GDP + PAS_chr1-3_0226_GPI_G6_M8_GNG_G1 in the Golgi. PAS chr1-3 0226 GPI G6 M8 GLNG Golgi N linked glycosylation I sec Och1p complex, no gene assigned.
- 1.8 GDP-D-mannose + PAS_chr1-3_0226_GPI_G6_M8_GNG_G1 → 1.8 GDP + PAS_chr1-3_0226_GPI_G6_M8_GNG_G2 in the Golgi. PAS chr1-3 0226 GPI G6 M8 GLNG Golgi N linked glycosylation II sec MPOLI complex, no gene assigned.
- 6 GDP-D-mannose + PAS_chr1-3_0226_GPI_G6_M8_GNG_G2 → 6 GDP + PAS_chr1-3_0226_GPI_G6_M8_GNG_G3 in the Golgi. PAS chr1-3 0226 GPI G6 M8 GLNG Golgi N linked glycosylation III sec MPoLII complex, no gene assigned.
- 0.2 GDP-D-mannose + PAS_chr1-3_0226_GPI_G6_M8_GNG_G3 → 0.2 GDP + PAS_chr1-3_0226_GPI_G6_M8_GNG_G4 in the Golgi. PAS chr1-3 0226 GPI G6 M8 GLNG Golgi N linked glycosylation II sec Mnn2pA complex, no gene assigned.
- PAS_chr1-3_0226_GPI_G6_M8_GNG_G4 → PAS_chr1-3_0226_GPI_G6_M8_GNG_G4_mature in the Golgi. PAS_chr1-3_0226_GPI_G6_M8_GNG_G4 Mature, no gene assigned.
- 0.2 GDP-D-mannose + PAS_chr1-3_0226_GPI_G6_M8_GNG_G3 → 0.2 GDP + PAS_chr1-3_0226_GPI_G6_M8_GNG_G4 in the Golgi. PAS chr1-3 0226 GPI G6 M8 GLNG Golgi N linked glycosylation II sec Mnn2pB complex, no gene assigned.
- 0.2 GDP-D-mannose + PAS_chr1-3_0226_GPI_G6_M8_GNG_G3 → 0.2 GDP + PAS_chr1-3_0226_GPI_G6_M8_GNG_G4 in the Golgi. PAS chr1-3 0226 GPI G6 M8 GLNG Golgi N linked glycosylation II sec Mnn2pC complex, no gene assigned.
- 10 ATP + 10 H2O + PAS_chr1-3_0235 → 10 ADP + 10 Phosphate + 10 H+ + PAS_chr1-3_0235_misf in the endoplasmic reticulum. PAS chr1-3 0235 ERAD misfold sec Kar2p complex, no gene assigned.
- PAS_chr1-3_0235_misf → PAS_chr1-3_0235_misf_G1 in the endoplasmic reticulum. PAS_chr1-3_0235_ERAD2B, no gene assigned.
- PAS_chr1-3_0235_misf_G1 → PAS_chr1-3_0235_misf_G2 in the endoplasmic reticulum. PAS_chr1-3_0235_ER no real function3, no gene assigned.
- PAS_chr1-3_0235_misf_G2 → PAS_chr1-3_0235_misf_G3 in the endoplasmic reticulum. PAS_chr1-3_0235_ER no real function4, no gene assigned.
- PAS_chr1-3_0235_misf_G3 → PAS_chr1-3_0235_misf_G4 in the endoplasmic reticulum. PAS chr1-3 0235 GPImisfoldII, no gene assigned.
- PAS_chr1-3_0235_misf_G4 → PAS_chr1-3_0235_misf_G5 in the endoplasmic reticulum. PAS_chr1-3_0235_Survaliancecplx formation of misfoled protein_Yos9p_Hrd3p_Hrd1p_Usa1p_Der1p, no gene assigned.
- PAS_chr1-3_0235_misf → PAS_chr1-3_0235_misf2 in the endoplasmic reticulum. PAS_chr1-3_0235_cycle_accumulation, no gene assigned.
- 100 ATP + 100 H2O + PAS_chr1-3_0235_misf2 → 100 ADP + 100 Phosphate + 100 H+ + PAS_chr1-3_0235_misfolding_acc in the endoplasmic reticulum. PAS chr1-3 0235 cycle accumulation sec acc kar2p complex, no gene assigned.
- PAS_chr1-3_0235_misf_G6 → PAS_chr1-3_0235_misfolding in the cytoplasm. PAS chr1-3 0235 ERAD sec Dsk2p Rad23p Uba1p complex, no gene assigned.
- PAS_chr1-3_0235_misfolding → PAS_chr1-3_0235_subunit in the cytoplasm. PAS_chr1-3_0235_degradation_misfolding_c, no gene assigned.
- 494 H2O + 494 ATP + PAS_chr1-3_0235_subunit → 494 H+ + 494 Phosphate + 11 L-Glutamine + 23 L-Glutamate + 494 ADP + 6 L-Methionine + 33 L-Serine + 13 L-Alanine + 22 L-Aspartate + 15 Glycine + 24 L-Asparagine + 21 L-Arginine + L-Tryptophan + 20 L-Phenylalanine + 19 L-Lysine + 22 L-Tyrosine + 28 L-Threonine + 5 L-Cysteine + 41 L-Leucine + 9 L-Histidine + 28 L-Valine + 15 L-Proline + 25 L-Isoleucine in the cytoplasm. r_PAS_chr1-3_0235_subunit_degradation, no gene assigned.
- H2O + GTP + PAS_chr1-3_0235 → Phosphate + H+ + GDP + PAS_chr1-3_0235_COP_coated in the endoplasmic reticulum. PAS_chr1-3_0235_s_COPII_normal_ERGL1A_sec_Sec12p_Sar1p_Sec23p_Sec24p_Erv29p_Bet1p_Bos1p_complex Pre budding complex forming for soluble proteins, no gene assigned.
- H2O + GTP + PAS_chr1-3_0235 → Phosphate + H+ + GDP + PAS_chr1-3_0235_COP_coated in the endoplasmic reticulum. PAS_chr1-3_0235_s_COPII_normal_ERGL1A_sec_Sec12p_Sar1p_Shl23p_Lst1p_Erv29p_Bet1p_Bos1p_complex Pre budding complex forming for soluble proteins, no gene assigned.
- PAS_chr1-3_0235 → PAS_chr1-3_0235_mature in the Golgi. PAS_chr1-3_0235 Mature, no gene assigned.
- PAS_chr1-3_0235_mature → PAS_chr1-3_0235_folding in the endoplasmic reticulum. PAS_chr1-3_0235_mature_GLER3_final demand, no gene assigned.
- PAS_chr1-3_0238_peptide → PAS_chr1-3_0238_folding in the mitochondrion. PAS_chr1-3_0238 folding into m, no gene assigned.
- PAS_chr1-3_0238_folding → PAS_chr1-3_0238_misfolding in the mitochondrion. PAS_chr1-3_0238 Misfolding, no gene assigned.
- PAS_chr1-3_0238_misfolding → PAS_chr1-3_0238_subunit in the mitochondrion. PAS_chr1-3_0238 Misfolding, no gene assigned.
- PAS_chr1-3_0244_peptide → PAS_chr1-3_0244_folding in the mitochondrion. PAS_chr1-3_0244 folding into m, no gene assigned.
- PAS_chr1-3_0244_folding → PAS_chr1-3_0244_misfolding in the mitochondrion. PAS_chr1-3_0244 Misfolding, no gene assigned.
- PAS_chr1-3_0244_misfolding → PAS_chr1-3_0244_subunit in the mitochondrion. PAS_chr1-3_0244 Misfolding, no gene assigned.